1852390.3 (emmamglass/ProbioticsAndWomensHealth): Fluorobenzoate degradation
Organism: Corynebacterium fournieri
5 reactions and 1 gene.
The model file names no subsystems; reactions are grouped by the subsystem or pathway that their identifiers have in BiGG, VMH, KEGG or MetaCyc, so a group may be only a fragment of its pathway.
Identifiers like rot:FIV09_19525 are KEGG genes, often of other species, which seem to stand in for this genome's matching genes.

reaction | equation | compartment | EC | gene rule | PMID
rxn07898_c: 4-fluorobenzoate,NADH:oxygen oxidoreductase (1,2-hydroxylating) | 4-Fluorobenzoate + NADH + O2 + H+ <=> 4-Fluorocyclohexadiene-cis,cis-1,2-diol-1-carboxylate + NAD | cytosol | 1.14.12.10 | rot:FIV09_19525 | -
rxn07889_c: 2-fluorobenzoate,NADH:oxygen oxidoreductase (1,2-hydroxylating) | 2-Fluorobenzoate + NADH + O2 + H+ <=> 2-Fluorocyclohexadiene-cis,cis-1,2-diol-1-carboxylate + NAD | cytosol | 1.14.12.10 | rot:FIV09_19525 | -
rxn07896_c: 3-fluorobenzoate,NADH:oxygen oxidoreductase (1,2-hydroxylating) | 3-Fluorobenzoate + NADH + O2 + H+ <=> 3-Fluorocyclohexadiene-cis,cis-1,2-diol-1-carboxylate + NAD | cytosol | 1.14.12.10 | rot:FIV09_19525 | -
rxn07890_c: 2-fluorobenzoate,NADH:oxygen oxidoreductase (1,2-hydroxylating) | NADH + O2 + H+ + 2-Fluorobenzoate <=> 6-Fluorocyclohexadiene-cis,cis-1,2-diol-1-carboxylate + NAD | cytosol | 1.14.12.10 | rot:FIV09_19525 | -
rxn07897_c: 3-fluorobenzoate,NADH:oxygen oxidoreductase (1,2-hydroxylating) | NADH + O2 + H+ + 3-Fluorobenzoate <=> 5-Fluorocyclohexadiene-cis,cis-1,2-diol-1-carboxylate + NAD | cytosol | 1.14.12.10 | rot:FIV09_19525 | -